Phosphotransferase system (PTS) - Alteromonas sp. RKMC-009
KEGG pathway alr02060
Organism: Alteromonas sp. RKMC-009 (Prokaryotes > Bacteria > other Gammaproteobacteria > Alteromonas)
Genes are placed on KEGG's reference pathway by orthology. The organism may not use every step.
Class: Environmental Information Processing > Membrane transport

The phosphoenolpyruvate (PEP)-dependent phosphotransferase system (PTS) is a major mechanism used by bacteria for uptake of carbohydrates, particularly hexoses, hexitols, and disaccharides, where the source of energy is from PEP. The PTS consists of two general components, enzyme I (EI) and histidine phosphocarrier protein (HPr), and of membrane-bound sugar specific permeases (enzymes II). Each enzyme II (EII) complex consists of one or two hydrophobic integral membrane domains (domains C and D) and two hydrophilic domains (domains A and B). EII complexes may exist as distinct proteins or as a single multidomain protein. The PTS catalyzes the uptake of carbohydrates and their conversion into their respective phosphoesters during transport. There are four successive phosphoryl transfers in the PTS. Initial autophosphorylation of EI, using PEP as a substrate, is followed by transfer of the phosphoryl group from EI to HPr. EIIA catalyzes the self-phosphoryl transfer from HPr after which the phosphoryl group is transferred to histidine or cysteine residues of EIIB. The sugar is transported through the membrane-bound EIIC and is phosphorylated by the appropriate sugar-specific EIIB.

[Interactions and regulation (reference wiring, genes placed by orthology)]
- D-Glucose is linked to DS731_12935 [crr] (relation type not given).
- DS731_12935 [crr] is linked to D-Glucose 6-phosphate (relation type not given).
- Maltose/D-Glucose is linked to DS731_12935 [crr] (relation type not given).
- DS731_12935 [crr] is linked to Maltose 6'-phosphate/D-Glucose 6-phosphate (relation type not given).
- ptsP activates DS731_04400 [ptsO] by phosphorylation.
- DS731_04400 [ptsO] activates DS731_04410 [ptsN] by phosphorylation.
- Arbutin/Salicin/Cellobiose is linked to DS731_12935 [crr] (relation type not given).
- DS731_12935 [crr] is linked to Arbutin 6-phosphate/Salicin 6-phosphate/6-Phospho-beta-D-glucosyl-(1,4)-D-glucose (relation type not given).
- Nitrogen is linked to DS731_04410 [ptsN] (relation type not given).
- alpha,alpha-Trehalose is linked to DS731_12935 [crr] (relation type not given).
- DS731_12935 [crr] is linked to alpha,alpha'-Trehalose 6-phosphate (relation type not given).
- N-Acetylmuramate is linked to DS731_12935 [crr] (relation type not given).
- DS731_12935 [crr] is linked to N-Acetylmuramic acid 6-phosphate (relation type not given).

[Genes]
- DS731_12935: hypothetical protein [K02777; EC 2.7.1.-]
- ptsP (DS731_03445): phosphoenolpyruvate--protein phosphotransferase [K08484; EC 2.7.3.9]
- DS731_04400: HPr family phosphocarrier protein [K08485]
- DS731_04410: PTS IIA-like nitrogen-regulatory protein PtsN [K02806; EC 2.7.1.-]
